Pantothenate and CoA biosynthesis in Bifidobacterium moukalabense
Subsystem of 1333651.0 (lanl/friendlyNets), a genome-scale metabolic model of Bifidobacterium moukalabense. It holds 15 reactions and 9 genes.
The model file names no subsystems; reactions are grouped by the subsystem or pathway that their identifiers have in BiGG, VMH, KEGG or MetaCyc, so a group may be only a fragment of its pathway.

- apo-ACP + CoA ⇌ Adenosine 3-5-bisphosphate + ACP in the cytosol. CoA:apo-[acyl-carrier-protein] pantetheinephosphotransferase (EC 2.7.8.-, 2.7.8.7), encoded by WP_137655678.1.
- PAN + ATP → ADP + H+ + 4-phosphopantothenate in the cytosol. ATP:pantothenate 4'-phosphotransferase (EC 2.7.1.33), encoded by WP_034877041.1.
- CTP + L-Cysteine + 4-phosphopantothenate → (R)-4'-Phosphopantothenoyl-L-cysteine + PPi + CMP + 2 H+ in the cytosol. (R)-4'-Phosphopantothenate:L-cysteine ligase (EC 6.3.2.5), encoded by WP_137652989.1.
- H+ + (R)-4'-Phosphopantothenoyl-L-cysteine → CO2 + Phosphopantetheine in the cytosol. N-[(R)-4'-Phosphopantothenoyl]-L-cysteine carboxy-lyase (EC 4.1.1.36), encoded by WP_137652989.1.
- Phosphopantetheine + ATP → PPi + Dephospho-CoA in the cytosol. ATP:pantetheine-4'-phosphate adenylyltransferase (EC 2.7.7.3), encoded by WP_034876523.1.
- Dephospho-CoA + ATP → ADP + CoA + H+ in the cytosol. ATP:dephospho-CoA 3'-phosphotransferase (EC 2.7.1.24), encoded by WP_244609645.1.
- ATP + L-Cysteine + 4-phosphopantothenate → PPi + AMP + 2 H+ + (R)-4'-Phosphopantothenoyl-L-cysteine in the cytosol. (R)-4'-Phosphopantothenate:L-cysteine ligase (EC 6.3.2.5, 6.3.2.51), encoded by WP_137652989.1.
- N-Pantothenoylcysteine + ATP → ADP + H+ + (R)-4'-Phosphopantothenoyl-L-cysteine in the cytosol. ATP:pantothenate 4'-phosphotransferase (EC 2.7.1.33), encoded by WP_034877041.1.
- Pantoate + NADP ⇌ 2-Dehydropantoate + NADPH + H+ in the cytosol. (R)-Pantoate:NADP+ 2-oxidoreductase (EC 1.1.1.169), encoded by WP_137655796.1.
- Pantetheine + ATP → ADP + H+ + Phosphopantetheine in the cytosol. ATP:pantothenate 4'-phosphotransferase (EC 2.7.1.33, 2.7.1.34), encoded by WP_034877041.1.
- ALCTT + NADPH + H+ ⇌ NADP + 2,3-Dihydroxy-isovalerate in the cytosol. 2,3-Dihydroxy-3-methylbutanoate:NADP+ oxidoreductase (isomerizing) (EC 1.1.1.86), encoded by WP_034876187.1 or WP_137655594.1.
- 2,3-Dihydroxy-isovalerate → 3-Methyl-2-oxobutanoate + H2O in the cytosol. 2,3-Dihydroxy-3-methylbutanoate hydro-lyase (EC 4.2.1.9), encoded by WP_034877197.1.
- H2O + 3-Methyl-2-oxobutanoate + 5-10-Methylenetetrahydrofolate → Tetrahydrofolate + 2-Dehydropantoate in the cytosol. 5,10-Methylenetetrahydrofolate:3-methyl-2-oxobutanoate hydroxymethyltransferase (EC 2.1.2.11), no gene assigned.
- ATP + Pantoate → ADP + H+ + (2R)-2-hydroxy-3,3-dimethyl-4-(phosphonatooxy)butanoate in the cytosol. ATP:(R)-pantoate 4-phosphotransferase (EC 2.7.1.169), no gene assigned.
- (2R)-2-hydroxy-3,3-dimethyl-4-(phosphonatooxy)butanoate + ATP + beta-Alanine → PPi + AMP + 2 H+ + 4-phosphopantothenate in the cytosol. (R)-4-phosphopantoate:beta-alanine ligase (AMP-forming) (EC 6.3.2.36), no gene assigned.